One subsystem of SRR9220433.asm1 (Gibbons-Lab/2021_microbiome_course_data), a genome-scale metabolic model of an organism or community that the file does not name: 17 reactions and 29 genes.
The model file names no subsystems; reactions are grouped by the subsystem or pathway that their identifiers have in BiGG, VMH, KEGG or MetaCyc, so a group may be only a fragment of its pathway.

- 4-Hydroxy-L-threonine <=> Glycolaldehyde + Glycine in the cytosol. 4-hydroxy-L-threonine aldolase, encoded by k141_59_13.
- L-Serine + 5,6,7,8-Tetrahydrofolate <=> Glycine + H2O + 5,10-Methylenetetrahydrofolate in the cytosol. Glycine hydroxymethyltransferase, reversible (EC 2.1.2.1), encoded by k141_112_289 or k141_74_35.
- Acetyl-CoA + Glycine <=> L-2-Amino-3-oxobutanoate + CoA in the cytosol. Glycine C-acetyltransferase (EC 2.3.1.29, 2.3.1.37), encoded by k141_62_16.
- (S)-2-Hydroxyglutarate + NAD+ <=> 2-Oxoglutarate + H+ + NADH in the cytosol. (S)-alpha-hydroxyglutarate dehydrogenase (EC 1.1.1.272, 1.1.1.399), encoded by k141_102_244.
- NADP+ + D-Serine <=> 2-Aminomalonate semialdehyde + H+ + NADPH in the cytosol. D-serine dehydrogenase, encoded by k141_49_8.
- NADP+ + L-Serine <=> 2-Aminomalonate semialdehyde + H+ + NADPH in the cytosol. L-serine dehydrogenase (EC 1.1.1.276), encoded by k141_49_8.
- ATP + (R)-Glycerate => D-Glycerate 2-phosphate + ADP + H+ in the cytosol. Glycerate kinase (EC 2.7.1.165, 2.7.1.31), encoded by k141_102_394 or k141_102_8 or k141_58_32.
- L-Aspartate 4-semialdehyde + H+ + NADH => L-Homoserine + NAD+ in the cytosol. Homoserine dehydrogenase  NADH   irreversible (EC 1.1.1.3), encoded by k141_92_73.
- 3-Phospho-D-glycerate + NAD+ => 3-Phosphohydroxypyruvate + H+ + NADH in the cytosol. Phosphoglycerate dehydrogenase (EC 1.1.1.95), encoded by k141_102_244 or k141_112_70 or k141_93_50.
- 3-Phosphohydroxypyruvate + L-Glutamate => 2-Oxoglutarate + O-Phospho-L-serine in the cytosol. Phosphoserine transaminase (EC 2.6.1.52), encoded by k141_113_40.
- H2O + O-Phospho-L-serine => Phosphate + L-Serine in the cytosol. Phosphoserine phosphatase (L-serine) (EC 3.1.3.3), encoded by k141_27_140 or k141_45_10.
- L-Serine => Ammonium + Pyruvate in the cytosol. L-serine deaminase (EC 4.3.1.15, 4.3.1.17, 4.3.1.19), encoded by k141_102_12 or k141_102_17 or k141_102_371 or k141_42_158 or k141_56_25 or k141_76_48 or (k141_102_371 and k141_42_158).
- H2O + O-Phospho-L-serine => Phosphate + L-Serine in the periplasm. Phospho-L-serine phosphatase (periplasmic) (EC 3.1.3.3), encoded by k141_123_113 or k141_66_110.
- H2O + O2 + Sarcosine => Formaldehyde + Glycine + Hydrogen peroxide in the cytosol. Sarcosine oxidase (EC 1.5.3.1), encoded by k141_32_42 or k141_74_32.
- D-Serine => Ammonium + Pyruvate in the cytosol. D-serine deaminase (EC 4.3.1.18), encoded by k141_112_102 or k141_42_158.
- (S)-2-Hydroxyglutarate + O2 => 2-Oxoglutarate + Hydrogen peroxide in the cytosol. S-2-hydroxyglutarate oxidase, encoded by k141_102_508.
- NAD+ + L-Threonine => L-2-Amino-3-oxobutanoate + H+ + NADH in the cytosol. L-threonine dehydrogenase (EC 1.1.1.103), encoded by k141_62_15 or k141_93_13.

Subsystem: Glycine and Serine Metabolism